176279.9 (emmamglass/PATHGENN): Chloroalkane and chloroalkene degradation
Organism: Staphylococcus epidermidis RP62A
4 reactions and 13 genes.
The model file names no subsystems; reactions are grouped by the subsystem or pathway that their identifiers have in BiGG, VMH, KEGG or MetaCyc, so a group may be only a fragment of its pathway.
Gene identifiers with a prefix, such as std:SPPN_10495, appear to be sequence matches in KEGG and can belong to other species.

1. cis-3-Chloro-2-propene-1-ol:NAD+ oxidoreductase, EC 1.1.1.1
   cis-3-Chloro-2-propene-1-ol + NAD <=> cis-3-Chloroallyl aldehyde + NADH + H+  (cytosol)
   Genes: std:SPPN_10495 or ser:SERP2469 or ser:SERP0257 or ser:SERP1962 or efq:DR75_2149 or ssp:SSP1623 or reh:H16_B1699 or ser:SERP0389

2. rxn06890, EC 1.2.1.3
   H2O + cis-3-Chloroallyl aldehyde => cis-3-Chloroacrylic acid + 3 H+  (cytosol)
   Genes: ser:SERP2084 or ser:SERP1456 or ser:SERP1729 or sld:T261_0279

3. Reduced Ferredoxin:Acetylene Oxidoreductase (Atp-Hydrolysing), EC 1.18.6.1
   Ethyne + H2O + ATP + H+ + Reducedferredoxin <=> Ethylene + ADP + Phosphate + Oxidizedferredoxin  (cytosol)
   Genes: mfe:Mefer_1138

4. Chloroacetaldehyde:NAD+ oxidoreductase, EC 1.2.1.-, 1.2.1.3
   2-Chloroethanal + H2O + NAD <=> Chloroacetic acid + NADH + 2 H+  (cytosol)
   Genes: ser:SERP2084 or ser:SERP1456 or ser:SERP1729 or sld:T261_0279